Path2Models BMID000000142538: Peptidoglycan biosynthesis
Organism: Oligotropha carboxidovorans (strain OM4)
14 reactions and 10 genes.
The model assigns no subsystems; reactions are grouped by the KEGG pathway of their KEGG reaction, so a group may be only a fragment of its pathway. Arrows are two-way because the pipeline did not curate directions.

- H(+) + UDP-N-acetylmuramoyl-L-alanyl-D-glutamyl-6-carboxy-L-lysyl-D-alanyl-D-alanine + ADP + phosphate <-> UDP-N-acetylmuramoyl-L-alanyl-D-gamma-glutamyl-meso-2,6-diaminoheptanedioate(4-) + ATP + D-alanyl-D-alanine in the intracellular. UDP-N-acetylmuramoyl-L-alanyl-D-glutamyl-meso-2,6-diaminoheptanedioate:D-alanyl-D-alanine ligase(ADP-forming) (EC 6.3.2.10, 6.3.2.15), encoded by OCA4_c27300. KEGG R04617.
- H(+) + D-alanyl-D-alanine + ADP + phosphate <-> 2 D-alanine zwitterion + ATP in the intracellular. D-alanine:D-alanine ligase (ADP-forming) (EC 6.3.2.4), encoded by OCA4_c27210. KEGG R01150.
- H(+) + ADP + UDP-N-acetyl-alpha-D-muramoyl-L-alanyl-gamma-D-glutamyl-L-lysyl-D-alanyl-D-alanine + phosphate <-> ATP + D-alanyl-D-alanine + UDP-N-acetylmuramoyl-L-alanyl-D-gamma-glutamyl-L-lysine(3-) in the intracellular. UDP-N-acetylmuramoyl-L-alanyl-D-glutamyl-L-lysine:alanyl-D-alanine ligase (ADP-forming) (EC 6.3.2.10), encoded by OCA4_c27300. KEGG R04573.
- H(+) + UDP-N-acetylmuramoyl-L-alanyl-D-gamma-glutamyl-meso-2,6-diaminoheptanedioate(4-) + ADP + phosphate <-> ATP + meso-2,6-diaminopimelic acid dizwitterion + UDP-N-acetylmuramoyl-L-alanyl-D-glutamate(4-) in the intracellular. UDP-N-acetylmuramoyl-L-alanyl-D-glutamate:(L)-meso-2,6-diaminoheptanedioate gamma-ligase (ADP-forming) (EC 6.3.2.13), encoded by OCA4_c27310. KEGG R02788.
- H(+) + ADP + phosphate + UDP-N-acetylmuramoyl-L-alanyl-D-glutamate(4-) <-> UDP-N-acetylmuramoyl-L-alaninate(3-) + ATP + D-glutamate in the intracellular. UDP-N-acetylmuramoyl-L-alanine:D-glutamate ligase(ADP-forming) (EC 6.3.2.9), encoded by OCA4_c27270. KEGG R02783.
- H(+) + UDP-N-acetylmuramoyl-L-alaninate(3-) + ADP + phosphate <-> ATP + L-alanine zwitterion + UDP-N-acetyl-alpha-D-muramate in the intracellular. UDP-N-acetylmuramate:L-alanine ligase (ADP-forming) (EC 6.3.2.8), encoded by OCA4_c27240. KEGG R03193.
- H(+) + NADH(2-) + UDP-N-acetyl-3-O-(1-carboxylatovinyl)-alpha-D-glucosamine <-> UDP-N-acetyl-alpha-D-muramate + NAD(+) in the intracellular. UDP-N-acetylmuramate:NADP+ oxidoreductase (EC 1.1.1.158), encoded by OCA4_c27230. KEGG R03191.
- H(+) + UDP-N-acetyl-3-O-(1-carboxylatovinyl)-alpha-D-glucosamine + NADPH <-> NADP(+) + UDP-N-acetyl-alpha-D-muramate in the intracellular. UDP-N-acetylmuramate:NADP+ oxidoreductase (EC 1.1.1.158), encoded by OCA4_c27230. KEGG R03192.
- H2O + Undecaprenyl diphosphate <-> H(+) + ditrans,octacis-undecaprenyl phosphate + phosphate in the intracellular. undecaprenyl-diphosphate phosphohydrolase (EC 3.6.1.27), encoded by OCA4_c00850. KEGG R05627.
- undecaprenyldiphosphonato-N-acetylmuramoyl-L-alanyl-D-gamma-glutamyl-L-lysyl-D-alanyl-D-alanine + UMP(2-) <-> UDP-N-acetyl-alpha-D-muramoyl-L-alanyl-gamma-D-glutamyl-L-lysyl-D-alanyl-D-alanine + ditrans,octacis-undecaprenyl phosphate in the intracellular. UDPMurAc(oyl-L-Ala-D-gamma-Glu-L-Lys-D-Ala-D-Ala):undecaprenyl-phosphate phospho-N-acetylmuramoyl-pentapeptide-transferase (EC 2.7.8.13), encoded by OCA4_c27290. KEGG R05629.
- UDP-N-acetylmuramoyl-L-alanyl-D-glutamyl-6-carboxy-L-lysyl-D-alanyl-D-alanine + ditrans,octacis-undecaprenyl phosphate <-> N-acetylmuramoyl-L-alanyl-D-glutamyl-meso-2,6-diaminopimelyl-D-alanyl-D-alanine-diphosphoundecaprenol + UMP(2-) in the intracellular. UDP-N-acetylmuramoyl-L-alanyl-gamma-D-glutamyl-meso-2,6-diaminopimeloyl-D-alanyl-D-alanine:undecaprenyl-phosphate phospho-N-acetylmuramoyl-pentapeptide-transferase (EC 2.7.8.13), encoded by OCA4_c27290. KEGG R05630.
- H(+) + N-acetylmuramoyl-L-alanyl-D-glutamyl-meso-2,6-diaminopimelyl-D-alanyl-D-alanine-diphosphoundecaprenyl-N-acetylglucosamine + UDP <-> N-acetylmuramoyl-L-alanyl-D-glutamyl-meso-2,6-diaminopimelyl-D-alanyl-D-alanine-diphosphoundecaprenol + UDP-N-acetyl-alpha-D-glucosamine(2-) in the intracellular. UDP-N-acetyl-D-glucosamine:undecaprenyl-diphospho-N-acetylmuramoyl-L-alanyl-gamma-D-glutamyl-meso-2,6-diaminopimeloyl-D-alanyl-D-alanine 4-beta-N-acetylglucosaminlytransferase (EC 2.4.1.227), encoded by OCA4_c27250. KEGG R05032, R06174.
- UDP-N-acetyl-alpha-D-glucosamine(2-) + phosphoenolpyruvate <-> UDP-N-acetyl-3-O-(1-carboxylatovinyl)-alpha-D-glucosamine + phosphate in the intracellular. Phosphoenolpyruvate:UDP-N-acetyl-D-glucosamine 1-carboxyvinyl-transferase (EC 2.5.1.7), encoded by OCA4_c31700. KEGG R00660.
- H(+) + undecaprenyldiphosphonato-N-acetyl-(N-acetylglucosaminyl)muramoyl-L-alanyl-gamma-D-glutamyl-L-lysyl-D-alanyl-D-alanine + UDP <-> undecaprenyldiphosphonato-N-acetylmuramoyl-L-alanyl-D-gamma-glutamyl-L-lysyl-D-alanyl-D-alanine + UDP-N-acetyl-alpha-D-glucosamine(2-) in the intracellular. UDP-N-acetyl-D-glucosamine:N-acetyl-alpha-D-muramyl(oyl-L-Ala-gamma-D-Glu-L-Lys-D-Ala-D-Ala)-diphosphoundecaprenol 4-beta-N-acetylglucosaminlytransferase (EC 2.4.1.227), encoded by OCA4_c27250. KEGG R05662, R06173.

Genes: OCA4_c27300, OCA4_c27310, OCA4_c27240, OCA4_c27270, OCA4_c27210, OCA4_c31700, OCA4_c27230, OCA4_c00850, OCA4_c27250, OCA4_c27290